Peptidoglycan biosynthesis - Fusobacterium vincentii 3_1_27
KEGG pathway fnt00550
Organism: Fusobacterium vincentii 3_1_27 (Prokaryotes > Bacteria > Fusobacteriota > Fusobacterium)
The steps and any description are KEGG's general ones. This genome's genes are matched to them by orthology.
Only part of this genome's gene assignments is listed here.
Class: Metabolism > Glycan biosynthesis and metabolism

Reactions
* UDP-N-acetyl-alpha-D-glucosamine => UDP-N-acetyl-3-(1-carboxyvinyl)-D-glucosamine. Phosphoenolpyruvate + UDP-N-acetyl-alpha-D-glucosamine <=> UDP-N-acetyl-3-(1-carboxyvinyl)-D-glucosamine + Orthophosphate (R00660, EC 2.5.1.7). Catalysed by UDP-N-acetylglucosamine 1-carboxyvinyltransferase: HMPREF0405_00197.
* UDP-N-acetyl-3-(1-carboxyvinyl)-D-glucosamine => UDP-N-acetylmuramate. UDP-N-acetylmuramate + NAD+ <=> UDP-N-acetyl-3-(1-carboxyvinyl)-D-glucosamine + NADH + H+ (R03191, EC 1.3.1.98). Catalysed by UDP-N-acetylmuramate dehydrogenase: HMPREF0405_00268.
* UDP-N-acetylmuramate => UDP-N-acetylmuramoyl-L-alanine. ATP + UDP-N-acetylmuramate + L-Alanine <=> ADP + Orthophosphate + UDP-N-acetylmuramoyl-L-alanine (R03193, EC 6.3.2.8). Catalysed by UDP-N-acetylmuramate--alanine ligase: HMPREF0405_00267.
* UDP-N-acetylmuramoyl-L-alanine => UDP-N-acetylmuramoyl-L-alanyl-D-glutamate. ATP + UDP-N-acetylmuramoyl-L-alanine + D-Glutamate <=> ADP + Orthophosphate + UDP-N-acetylmuramoyl-L-alanyl-D-glutamate (R02783, EC 6.3.2.9). Catalysed by UDP-N-acetylmuramoylalanine--D-glutamate ligase: HMPREF0405_00265.
* UDP-N-acetylmuramoyl-L-alanyl-gamma-D-glutamyl-L-lysine + D-Alanyl-D-alanine => UDPMurNAc(oyl-L-Ala-D-gamma-Glu-L-Lys-D-Ala-D-Ala). ATP + UDP-N-acetylmuramoyl-L-alanyl-gamma-D-glutamyl-L-lysine + D-Alanyl-D-alanine <=> ADP + Orthophosphate + UDPMurNAc(oyl-L-Ala-D-gamma-Glu-L-Lys-D-Ala-D-Ala) (R04573, EC 6.3.2.10). Catalysed by UDP-N-acetylmuramoyl-tripeptide--D-alanyl-D-alanine ligase: HMPREF0405_00263.
* UDPMurNAc(oyl-L-Ala-D-gamma-Glu-L-Lys-D-Ala-D-Ala) + di-trans,poly-cis-Undecaprenyl phosphate => MurAc(oyl-L-Ala-D-gamma-Glu-L-Lys-D-Ala-D-Ala)-diphospho-undecaprenol. UDPMurNAc(oyl-L-Ala-D-gamma-Glu-L-Lys-D-Ala-D-Ala) + di-trans,poly-cis-Undecaprenyl phosphate <=> UMP + MurAc(oyl-L-Ala-D-gamma-Glu-L-Lys-D-Ala-D-Ala)-diphospho-undecaprenol (R05629, EC 2.7.8.13). Catalysed by phospho-N-acetylmuramoyl-pentapeptide-transferase: HMPREF0405_00264.
* MurAc(oyl-L-Ala-D-gamma-Glu-L-Lys-D-Ala-D-Ala)-diphospho-undecaprenol => Undecaprenyl-diphospho-N-acetylmuramoyl-(N-acetylglucosamine)-L-alanyl-gamma-D-glutamyl-L-lysyl-D-alanyl-D-alanine. MurAc(oyl-L-Ala-D-gamma-Glu-L-Lys-D-Ala-D-Ala)-diphospho-undecaprenol + UDP-N-acetyl-alpha-D-glucosamine <=> Undecaprenyl-diphospho-N-acetylmuramoyl-(N-acetylglucosamine)-L-alanyl-gamma-D-glutamyl-L-lysyl-D-alanyl-D-alanine + UDP (R05662, EC 2.4.1.227). Catalysed by UDP-N-acetylglucosamine--N-acetylmuramyl-(pentapeptide) pyrophosphoryl-undecaprenol N-acetylglucosamine transferase: HMPREF0405_00266.
* UDP-N-acetylmuramoyl-L-alanyl-D-glutamate => UDP-N-acetylmuramoyl-L-alanyl-gamma-D-glutamyl-meso-2,6-diaminopimelate. ATP + UDP-N-acetylmuramoyl-L-alanyl-D-glutamate + meso-2,6-Diaminoheptanedioate <=> ADP + Orthophosphate + UDP-N-acetylmuramoyl-L-alanyl-gamma-D-glutamyl-meso-2,6-diaminopimelate (R02788, EC 6.3.2.13). Catalysed by UDP-N-acetylmuramoyl-L-alanyl-D-glutamate--2,6-diaminopimelate ligase: HMPREF0405_00548.
* UDP-N-acetylmuramoyl-L-alanyl-gamma-D-glutamyl-meso-2,6-diaminopimelate + D-Alanyl-D-alanine => UDP-N-acetylmuramoyl-L-alanyl-D-glutamyl-6-carboxy-L-lysyl-D-alanyl-D-alanine. ATP + UDP-N-acetylmuramoyl-L-alanyl-gamma-D-glutamyl-meso-2,6-diaminopimelate + D-Alanyl-D-alanine <=> ADP + Orthophosphate + UDP-N-acetylmuramoyl-L-alanyl-D-glutamyl-6-carboxy-L-lysyl-D-alanyl-D-alanine (R04617, EC 6.3.2.10). Catalysed by UDP-N-acetylmuramoyl-tripeptide--D-alanyl-D-alanine ligase: HMPREF0405_00263.
* UDP-N-acetylmuramoyl-L-alanyl-D-glutamyl-6-carboxy-L-lysyl-D-alanyl-D-alanine + di-trans,poly-cis-Undecaprenyl phosphate => Undecaprenyl-diphospho-N-acetylmuramoyl-L-alanyl-D-glutamyl-meso-2,6-diaminopimeloyl-D-alanyl-D-alanine. UDP-N-acetylmuramoyl-L-alanyl-D-glutamyl-6-carboxy-L-lysyl-D-alanyl-D-alanine + di-trans,poly-cis-Undecaprenyl phosphate <=> UMP + Undecaprenyl-diphospho-N-acetylmuramoyl-L-alanyl-D-glutamyl-meso-2,6-diaminopimeloyl-D-alanyl-D-alanine (R05630, EC 2.7.8.13). Catalysed by phospho-N-acetylmuramoyl-pentapeptide-transferase: HMPREF0405_00264.
* Undecaprenyl-diphospho-N-acetylmuramoyl-L-alanyl-D-glutamyl-meso-2,6-diaminopimeloyl-D-alanyl-D-alanine => Undecaprenyl-diphospho-N-acetylmuramoyl-(N-acetylglucosamine)-L-alanyl-D-glutamyl-meso-2,6-diaminopimeloyl-D-alanyl-D-alanine. Undecaprenyl-diphospho-N-acetylmuramoyl-L-alanyl-D-glutamyl-meso-2,6-diaminopimeloyl-D-alanyl-D-alanine + UDP-N-acetyl-alpha-D-glucosamine <=> Undecaprenyl-diphospho-N-acetylmuramoyl-(N-acetylglucosamine)-L-alanyl-D-glutamyl-meso-2,6-diaminopimeloyl-D-alanyl-D-alanine + UDP (R05032, EC 2.4.1.227). Catalysed by UDP-N-acetylglucosamine--N-acetylmuramyl-(pentapeptide) pyrophosphoryl-undecaprenol N-acetylglucosamine transferase: HMPREF0405_00266.
* UDP-N-acetyl-3-(1-carboxyvinyl)-D-glucosamine => UDP-N-acetylmuramate. UDP-N-acetylmuramate + NADP+ <=> UDP-N-acetyl-3-(1-carboxyvinyl)-D-glucosamine + NADPH + H+ (R03192, EC 1.3.1.98). Catalysed by UDP-N-acetylmuramate dehydrogenase: HMPREF0405_00268.
* D-Alanine <=> D-Alanyl-D-alanine. ATP + 2 D-Alanine <=> ADP + Orthophosphate + D-Alanyl-D-alanine (R01150, EC 6.3.2.4). Catalysed by D-alanine-D-alanine ligase: HMPREF0405_00269.
* trans,trans-Farnesyl diphosphate => di-trans,poly-cis-Undecaprenyl diphosphate. trans,trans-Farnesyl diphosphate + 8 Isopentenyl diphosphate <=> di-trans,poly-cis-Undecaprenyl diphosphate + 8 Diphosphate (R06447, EC 2.5.1.31). Catalysed by undecaprenyl diphosphate synthase: HMPREF0405_00456.
* di-trans,poly-cis-Undecaprenyl diphosphate => di-trans,poly-cis-Undecaprenyl phosphate. di-trans,poly-cis-Undecaprenyl diphosphate + H2O <=> di-trans,poly-cis-Undecaprenyl phosphate + Orthophosphate (R05627, EC 3.6.1.27). Catalysed by undecaprenyl-diphosphatase: HMPREF0405_00099.

Other genes on the map
* HMPREF0405_00636: hypothetical protein [K03587; EC 3.4.16.4]
* HMPREF0405_01187: 1A family penicillin-binding protein [K05366; EC 2.4.99.28, 3.4.16.4]
* HMPREF0405_01147: penicillin-binding protein 1C [K05367; EC 2.4.99.28]
* HMPREF0405_00560: penicillin-binding protein 2 [K05515; EC 3.4.16.4]
* HMPREF0405_01657: hypothetical protein [K07258; EC 3.4.16.4]
